Listeria_monocytogenes_SLCC_2378 (opencobra/cobratoolbox): Tryptophan metabolism
Organism: Listeria monocytogenes
9 reactions and 8 genes.

1. acetyl-CoA C-acetyltransferase (ACACT1r), EC 2.3.1.9
   2 Acetyl-CoA <-> CoA + Acetoacetyl-CoA  (cytosol)
   Genes: 879088.6.peg.1435 or 879088.6.peg.1435

2. anthranilate synthase (ANS), EC 4.1.3.27
   chorismate + L-glutamine -> H+ + L-glutamate(1-) + pyruvate + anthranilate  (cytosol)
   Genes: 879088.6.peg.1653 and 879088.6.peg.1654

3. anthranilate phosphoribosyltransferase (ANPRT), EC 2.4.2.18
   5-Phospho-alpha-D-ribose 1-diphosphate + anthranilate -> Diphosphate + N-(5-Phospho-D-ribosyl)anthranilate  (cytosol)
   Genes: 879088.6.peg.1652

4. phosphoribosylanthranilate isomerase (PRAI), EC 5.3.1.24
   N-(5-Phospho-D-ribosyl)anthranilate <-> 1-(2-Carboxyphenylamino)-1-deoxy-D-ribulose 5-phosphate  (cytosol)
   Genes: 879088.3.peg.1650

5. indole-3-glycerol-phosphate synthase (IGPS), EC 4.1.1.48
   H+ + 1-(2-Carboxyphenylamino)-1-deoxy-D-ribulose 5-phosphate -> H2O + CO2 + C-(3-Indolyl)-glycerol 3-phosphate  (cytosol)
   Genes: 879088.6.peg.1651

6. tryptophan synthase (indoleglycerol phosphate) (TRPS1), EC 4.2.1.20
   L-serine + C-(3-Indolyl)-glycerol 3-phosphate -> H2O + Glyceraldehyde 3-phosphate + L-tryptophan  (cytosol)
   Genes: 879088.6.peg.1648 and 879088.6.peg.1649

7. (1S,2R)-1-C-(indol-3-yl)glycerol 3-phosphate (TRPS3r)
   C-(3-Indolyl)-glycerol 3-phosphate <-> Glyceraldehyde 3-phosphate + Indole  (cytosol)
   Genes: 879088.6.peg.1648 and 879088.6.peg.1649

8. Tryptophan synthase (indole), reversible (TRPS2r)
   L-serine + Indole <-> H2O + L-tryptophan  (cytosol)
   Genes: 879088.6.peg.1648 and 879088.6.peg.1649

9. anthranilate synthase 2 (ANS2), EC 4.1.3.27
   chorismate + Ammonium -> H2O + H+ + pyruvate + anthranilate  (cytosol)
   Genes: 879088.6.peg.1653 and 879088.6.peg.1654